Cardiolipin Biosynthesis CL(18:2(9Z,12Z)/20:2(11Z,14Z)/22:5(4Z,7Z,10Z,13Z,16Z)/16:0) (SMP0658035)

Organism: Rattus norvegicus
Category: Metabolite Pathway / Metabolic
Propagated by homology from SMP02

Description
Cardiolipin (CL) is an important component of the inner mitochondrial membrane where it constitutes about 20% of the total lipid composition. It is essential for the optimal function of numerous enzymes that are involved in mitochondrial energy metabolism (Wikipedia). Cardiolipin biosynthesis occurs mainly in the mitochondria, but there also exists an alternative synthesis route for CDP-diacylglycerol that takes place in the endoplasmic reticulum. This second route may supplement this pathway. All membrane-localized enzymes are coloured dark green in the image. First, dihydroxyacetone phosphate (or glycerone phosphate) from glycolysis is used by the cytosolic enzyme glycerol-3-phosphate dehydrogenase [NAD(+)] to synthesize sn-glycerol 3-phosphate. Second, the mitochondrial outer membrane enzyme glycerol-3-phosphate acyltransferase esterifies an acyl-group to the sn-1 position of sn-glycerol 3-phosphate to form 1-acyl-sn-glycerol 3-phosphate (lysophosphatidic acid or LPA). Third, the enzyme 1-acyl-sn-glycerol-3-phosphate acyltransferase converts LPA into phosphatidic acid (PA or 1,2-diacyl-sn-glycerol 3-phosphate) by esterifying an acyl-group to the sn-2 position of the glycerol backbone. PA is then transferred to the inner mitochondrial membrane to continue cardiolipin synthesis. Fourth, magnesium-dependent phosphatidate cytidylyltransferase catalyzes the conversion of PA into CDP-diacylglycerol. Fifth, CDP-diacylglycerol--glycerol-3-phosphate 3-phosphatidyltransferase synthesizes phosphatidylglycerophosphate (PGP). Sixth, phosphatidylglycerophosphatase and protein-tyrosine phosphatase dephosphorylates PGP to form phosphatidylglycerol (PG). Last, cardiolipin synthase catalyzes the synthesis of cardiolipin by transferring a phosphatidyl group from a second CDP-diacylglycerol to PG. It requires a divalent metal cation cofactor.

References
PMID 15057822, PMID 22673903, PMID 15489334, PMID 15632090